One subsystem of SRR9220450.asm1 (Gibbons-Lab/2021_microbiome_course_data), a genome-scale metabolic model of an organism or community that the file does not name: 3 reactions and 5 genes.
The model file names no subsystems; reactions are grouped by the subsystem or pathway that their identifiers have in BiGG, VMH, KEGG or MetaCyc, so a group may be only a fragment of its pathway.

reaction | equation | compartment | EC | gene rule | PMID
D Galactosamine transport via PEPPyr  periplasm | D Galactosamine C6H13NO5 [periplasm] + Phosphoenolpyruvate [cytosol] => D Galactosamine 6 phosphate C6H14NO8P [cytosol] + Pyruvate [cytosol] | several | - | k141_110_124 and k141_110_125 and k141_110_130 | -
N Acetyl D Galactosamine 6 phosphate isomerase | D Galactosamine 6 phosphate C6H14NO8P + H2O => Ammonium + D-Tagatose 6-phosphate | cytosol | 5.3.1.- | k141_110_123 | -
Raffinose hydrolase | H2O + Raffinose => D-Fructose + Melibiose | periplasm | 3.2.1.26 | k141_124_99 | -

Subsystem: Alternate Carbon source